Pathway: Carotenoid biosynthesis - Caulobacter sp. NIBR1757
KEGG pathway caub00906
Organism: Caulobacter sp. NIBR1757 (Prokaryotes > Bacteria > Alphaproteobacteria > Caulobacter)
Genes are placed on KEGG's reference pathway by orthology. The organism may not use every step.
Only part of this genome's gene assignments is listed here.
Class: Metabolism > Metabolism of terpenoids and polyketides

## Zeaxanthin biosynthesis, lycopene => beta-carotene => zeaxanthin (module M01045, complete in this genome)
(1) Lycopene <=> gamma-Carotene (R05341, EC 5.5.1.19). Catalysed by lycopene beta-cyclase: crtY (AMEJIAPC_01531).
(2) gamma-Carotene <=> beta-Carotene (R03824, EC 5.5.1.19). Catalysed by lycopene beta-cyclase: crtY.
(3) beta-Carotene => beta-Cryptoxanthin. Reaction R07558.
(4) beta-Cryptoxanthin => Zeaxanthin. Reaction R07559.

## Further reactions
- 15-cis-Phytoene => all-trans-Phytofluene. 15-cis-Phytoene + Acceptor <=> all-trans-Phytofluene + Reduced acceptor (R09692, EC 1.3.99.28, 1.3.99.29, 1.3.99.31). Catalysed by phytoene desaturase: crtI (AMEJIAPC_01530).
- all-trans-Phytofluene => all-trans-zeta-Carotene. all-trans-Phytofluene + Acceptor <=> all-trans-zeta-Carotene + Reduced acceptor (R04787, EC 1.3.99.28, 1.3.99.29, 1.3.99.31). Catalysed by phytoene desaturase: crtI.
- all-trans-zeta-Carotene => all-trans-Neurosporene. all-trans-zeta-Carotene + Reduced acceptor + Oxygen <=> all-trans-Neurosporene + 2 H2O + Acceptor (R04798, EC 1.3.99.26, 1.3.99.28, 1.3.99.31). Catalysed by phytoene desaturase: crtI.
- all-trans-Neurosporene => Lycopene. all-trans-Neurosporene + Reduced acceptor + Oxygen <=> Lycopene + Acceptor + 2 H2O (R04800, EC 1.3.99.26, 1.3.99.31). Catalysed by phytoene desaturase: crtI.
- delta-Carotene <=> alpha-Carotene (R06962, EC 5.5.1.19). Catalysed by lycopene beta-cyclase: crtY.
- all-trans-Neurosporene <=> beta-Zeacarotene (R04801, EC 5.5.1.19). Catalysed by lycopene beta-cyclase: crtY.
- beta-Zeacarotene <=> 7,8-Dihydro-beta-carotene (R07856, EC 5.5.1.19). Catalysed by lycopene beta-cyclase: crtY.

## Modules complete in this genome
- Zeaxanthin biosynthesis, lycopene => beta-carotene => zeaxanthin (M01045)
